Parabacteroides_goldsteinii_strain_BFG_241 (FreilichLab/Supplementary_methanogenesis), a genome-scale metabolic model of Parabacteroides goldsteinii: subsystems with one or two reactions
The model file names no subsystems; reactions are grouped by the subsystem or pathway that their identifiers have in BiGG, VMH, KEGG or MetaCyc, so a group may be only a fragment of its pathway.

Nitrogen metabolism
1. ammonia NAD plus oxidoreductase (rxn00109_c0), EC 1.7.1.10, 1.7.99.1
   H2O + NH3 + NAD <-> 2 H+ + Hydroxylamine + NADH  (cytosol_0)
   Genes: fig_6666666_927559_peg_475
2. ammonia:ferricytochrome-c oxidoreductase (rxn03978_c0), EC 1.7.2.2
   6 Cytochrome c3+ + 2 H2O + NH3 <-> 6 Cytochrome c2+ + 8 H+ + Nitrite  (cytosol_0)
   Genes: fig_6666666_927559_peg_931 or fig_6666666_927559_peg_456

sedoheptulose bisphosphate bypass
1. ATP:Sedoheptulose 7-phosphate 1-phosphotransferase (rxn01343_c0), EC 2.7.1.11
   Sedoheptulose7-phosphate + ATP <-> ADP + Sedoheptulose 1,7-bisphosphate  (cytosol_0)
   Genes: fig_6666666_927559_peg_4361 or fig_6666666_927559_peg_3525

L-proline biosynthesis II (from arginine)
1. L-Citrulline N5-carbamoyldihydrolase (rxn00465_c0), EC 3.5.1.20
   2 H+ + H2O + Citrulline <-> Ornithine + CO2 + NH3  (cytosol_0)
   Genes: fig_6666666_927559_peg_3320 or fig_6666666_927559_peg_4081

D-Alanine metabolism
1. alanine racemase (rxn00283_c0), EC 5.1.1.1
   L-Alanine <-> D-Alanine  (cytosol_0)
   Genes: fig_6666666_927559_peg_5197
2. D-AlanineD-Alanine ligase (ADP-forming) (rxn00851_c0), EC 6.3.2.4
   2 D-Alanine + ATP -> Phosphate + H+ + ADP + Ala-Ala  (cytosol_0)

Carotenoid biosynthesis
1. violaxanthin neoxanthin isomerase epoxide opening (rxn04760_c0), EC 5.3.99.9
   9'-cis-Neoxanthin <-> 9-cis-Violaxanthin  (cytosol_0)
   Genes: fig_6666666_927559_peg_1062
2. violaxanthin-neoxanthin isomerase (epoxide-opening) (rxn04757_c0), EC 5.3.99.9
   Violaxanthin <-> Neoxanthin  (cytosol_0)
   Genes: fig_6666666_927559_peg_1062

Zeatin biosynthesis
1. 2-Isopentenyl-diphosphate:ATP delta2-isopentenyltransferase (rxn07841_c0), EC 2.5.1.-, 2.5.1.112
   DMAPP + ATP <-> Isopentenyl-ATP + PPi  (cytosol_0)
   Genes: fig_6666666_927559_peg_5135
2. 2-Isopentenyl-diphosphate:ADP delta2-isopentenyltransferase (rxn07842_c0), EC 2.5.1.-, 2.5.1.112
   DMAPP + ADP <-> Isopentenyl-ADP + PPi  (cytosol_0)
   Genes: fig_6666666_927559_peg_5135

Biosynthesis of 12-, 14- and 16-membered macrolides
1. dTDP 3 dimethylamino 3 4 6 trideoxy alpha D glucopyranose narbonolide 3 dimethylamino 4 6 dideoxy alpha D glucosyltransferase (rxn04322_c0), EC 2.4.1.277
   Narbonolide + dTDP-D-desosamine <-> dTDP + Narbomycin  (cytosol_0)
   Genes: fig_6666666_927559_peg_3921 or fig_6666666_927559_peg_3922
2. dTDP 3 dimethylamino 3 4 6 trideoxy alpha D glucopyranose 10 deoxymethynolide 3 dimethylamino 4 6 dideoxy alpha D glucosyltransferase (rxn04321_c0), EC 2.4.1.277
   10-Deoxymethynolide + dTDP-D-desosamine <-> YC-17 + dTDP  (cytosol_0)
   Genes: fig_6666666_927559_peg_3921 or fig_6666666_927559_peg_3922

Toluene degradation
1. 4-Hydroxybenzaldehyde:NADP+ oxidoreductase (rxn00958_c0), EC 1.2.1.7
   H2O + NADP + p-Hydroxybenzaldehyde -> 2 H+ + NADPH + 4-Hydroxybenzoate  (cytosol_0)

Cyanoamino acid metabolism
1. (Z)-phenylacetaldehyde-oxime hydro-lyase (rxn07454_c0), EC 4.99.1.7
   (Z)-Phenylacetaldehyde oxime <-> Benzyl cyanide + H2O  (cytosol_0)
   Genes: fig_6666666_927559_peg_5197
2. formamide hydro lyase cyanide forming (rxn01023_c0), EC 2.7.1.59, 4.2.1.66, 5.1.3.8
   Formamide <-> H2O + HCN  (cytosol_0)
   Genes: fig_6666666_927559_peg_4199

L-isoleucine degradation I
1. S 3 methyl 2 oxopentanoate NAD plus 2 oxidoreductase CoA methylbutanoylating (rxn02269_c0), EC 1.2.1.-, 1.2.1.25
   3MOP + NAD + CoA -> CO2 + NADH + 2-Methylbutyryl-CoA  (cytosol_0)

L-lysine biosynthesis I
1. L Aspartate 4 semialdehyde hydro lyase adding pyruvate and cyclizing (rxn01644_c0), EC 4.2.1.52
   Pyruvate + L-Aspartate4-semialdehyde -> H+ + 2 H2O + Dihydrodipicolinate  (cytosol_0)

Glutathione metabolism
1. L cysteinylglycine dipeptidase (rxn00650_c0), EC 3.4.11.1, 3.4.11.2, 3.4.11.23
   H2O + Cys-Gly <-> Glycine + L-Cysteine  (cytosol_0)
   Genes: fig_6666666_927559_peg_5679 or fig_6666666_927559_peg_782 or fig_6666666_927559_peg_1936
2. glutathione gamma glutamylaminopeptidase (rxn00350_c0), EC 2.3.2.2, 3.4.19.13
   L-Glutamate + Cys-Gly -> GSH + H2O  (cytosol_0)

spermine and spermidine degradation I
1. Spermidine acetyltransferase (rxn09264_c0), EC 2.3.1.57
   Acetyl-CoA + Spermidine -> H+ + N1-Acetylspermidine + CoA  (cytosol_0)
   Genes: fig_6666666_927559_peg_1490

Xylene degradation
1. 2-Hydroxy-6-oxo-7-methylocta-2,4-dienoate acylhydrolase (rxn03665_c0), EC 3.7.1.-
   H2O + 2-Hydroxy-6-oxo-7-methylocta-2,4-dienoate <-> H+ + Oxopent-4-enoate + Isobutyrate  (cytosol_0)
   Genes: fig_6666666_927559_peg_1318
2. 2-hydroxymuconic semi-aldehyde (m-xylene) (rxn03486_c0), EC 3.7.1.-
   H+ + Oxopent-4-enoate + Acetate <-> H2O + 2-Hydroxy-6-oxo-hept-2,4-dienoate  (cytosol_0)
   Genes: fig_6666666_927559_peg_1318

superpathway of purines degradation in plants
1. Guanosine aminohydrolase (rxn01547_c0), EC 3.5.4.15
   H+ + H2O + Guanosine <-> NH3 + Xanthosine  (cytosol_0)
   Genes: fig_6666666_927559_peg_3134

Lipid A-core biosynthesis (E. coli K-12)
1. heptosyltransferase I (LPS core synthesis) (rxn08710_c0), EC 2.4.-.-
   kdo2-lipid a + ADP-L-glycero-D-manno-heptose -> heptosyl-kdo2-lipidA + ADP  (cytosol_0)
2. heptosyltransferase II (LPS core synthesis) (rxn08711_c0), EC 2.-.-.-
   heptosyl-kdo2-lipidA + ADP-L-glycero-D-manno-heptose -> heptosyl-heptosyl-kdo2-lipidA + ADP  (cytosol_0)

Butanoate metabolism
1. Acetoacetate:CoA ligase (AMP-forming) (rxn00988_c0), EC 6.2.1.16
   H+ + ATP + Acetoacetate + CoA -> AMP + Acetoacetyl-CoA + PPi  (cytosol_0)
   Genes: fig_6666666_927559_peg_1967 and fig_6666666_927559_peg_2072 and fig_6666666_927559_peg_705 and fig_6666666_927559_peg_4285 and fig_6666666_927559_peg_14 and fig_6666666_927559_peg_4266 and fig_6666666_927559_peg_2202
2. Acetoin racemase (rxn02115_c0), EC 5.1.2.4
   ACTN <-> (S)-Acetoin  (cytosol_0)
   Genes: fig_6666666_927559_peg_2665 or fig_6666666_927559_peg_1517

glycerol degradation V
1. Reaction Added from: gene association: original name:Phosphoenolpyruvate:glycerone phosphotransferase added from:Bacteroides_SEED_model (rxn00745), EC 2.7.1.121
   Phosphoenolpyruvate + Glycerone -> Glycerone-phosphate + Pyruvate  (cytosol_0)

Lipoic acid metabolism
1. ATP:lipoate adenylyltransferase (rxn07584_c0), EC 2.7.7.63
   Lipoate + H+ + ATP <-> Lipoyl-AMP + PPi  (cytosol_0)
   Genes: fig_6666666_927559_peg_1540

superpathway of methylglyoxal degradation
1. D-lactate dehydrogenase (rxn08783_c0), EC 1.1.-.-, 1.1.2.4, 1.1.5.-
   Ubiquinone-8 + D-Lactate -> Ubiquinol-8 + Pyruvate  (cytosol_0)
   Genes: fig_6666666_927559_peg_1755

Carbon fixation pathways in prokaryotes
1. Succinate:(acceptor) oxidoreductase (rxn00288_c0), EC 1.3.99.1
   Fumarate + FADH2 -> FAD + Succinate  (cytosol_0)
   Genes: fig_6666666_927559_peg_4741 and fig_6666666_927559_peg_4742
2. 3S citryl CoA oxaloacetate lyase acetyl CoA forming (rxn00259_c0), EC 4.1.3.34
   (3S)-Citryl-CoA <-> Acetyl-CoA + Oxaloacetate  (cytosol_0)
   Genes: fig_6666666_927559_peg_2581

Ethylbenzene degradation
1. 2-Hydroxy-6-oxo-octa-2,4-dienoate acylhydrolase (rxn03667_c0), EC 3.7.1.-
   H2O + 2-Hydroxy-6-oxo-octa-2,4-dienoate <-> H+ + Oxopent-4-enoate + Propionate  (cytosol_0)
   Genes: fig_6666666_927559_peg_1318

succinoglycan biosynthesis
1. UDP galactose:undecaprenyl-phosphate galactose phosphotransferase (rxn01119_c0), EC 2.7.8.6
   Undecaprenylphosphate + UDP-galactose <-> alpha-D-Galactosyl-diphosphoundecaprenol + UMP  (cytosol_0)
   Genes: fig_6666666_927559_peg_2153 or fig_6666666_927559_peg_2058

Drug metabolism - other enzymes
1. 5 fluorouridine monophosphate diphosphate phospho alpha D ribosyl transferase (rxn11759_c0), EC 2.4.2.10
   PRPP + 5-FU <-> 5-Fluorouridine monophosphate + PPi  (cytosol_0)
   Genes: fig_6666666_927559_peg_1009 or fig_6666666_927559_peg_2541
2. 5'-deoxy-5-fluorocytidine aminohydrolase (rxn11749_c0), EC 3.5.4.5
   H+ + H2O + 5'-Deoxy-5-fluorocytidine <-> Doxifluridine + NH3  (cytosol_0)
   Genes: fig_6666666_927559_peg_43

long-chain fatty acid activation
1. acyl coenzyme A ligase (rxn05736_c0), EC 6.2.1.3
   H+ + Myristic acid + ATP + CoA -> AMP + PPi + Myristoyl-CoA  (cytosol_0)
   Genes: fig_6666666_927559_peg_2072 or fig_6666666_927559_peg_1967 or fig_6666666_927559_peg_705 or fig_6666666_927559_peg_4285 or fig_6666666_927559_peg_4266 or fig_6666666_927559_peg_14 or fig_6666666_927559_peg_2202
2. acyl coenzyme A ligase (rxn09449_c0), EC 6.2.1.3
   H+ + ocdca + ATP + CoA -> AMP + strcoa + PPi  (cytosol_0)
   Genes: fig_6666666_927559_peg_2072 or fig_6666666_927559_peg_1967 or fig_6666666_927559_peg_705 or fig_6666666_927559_peg_4285 or fig_6666666_927559_peg_4266 or fig_6666666_927559_peg_14 or fig_6666666_927559_peg_2202

pyruvate fermentation to opines
1. N D 1 carboxyethyl beta alanine NAD plus oxidoreductase beta alanine forming (rxn00655_c0), EC 1.5.1.26
   beta-Alanopine + H2O + NAD <-> H+ + beta-Alanine + NADH + Pyruvate  (cytosol_0)
   Genes: fig_6666666_927559_peg_3519 or fig_6666666_927559_peg_5555

aerobic respiration I (cytochrome c)
1. fumarate reductase complex ie FRD involved in anaerobic respiration repressed in aerobic respiration (rxn09272_c0), EC 1.3.5.1, 1.3.99.1
   Succinate + Ubiquinone-8 <-> Ubiquinol-8 + Fumarate  (cytosol_0)
   Genes: fig_6666666_927559_peg_4741 or fig_6666666_927559_peg_4742
2. dihydronicotinamide adenine dinucleotide coenzyme Q reductase (rxn08975_c0), EC 1.6.5.2, 1.6.5.3, 1.6.5.9
   H+ + NADH + Ubiquinone-8 -> Ubiquinol-8 + NAD  (cytosol_0)
   Genes: fig_6666666_927559_peg_17

Monoterpenoid biosynthesis
1. geranyl-diphosphate diphosphate-lyase [(3R)-linalool-forming] (rxn07448_c0), EC 4.2.3.26
   H2O + Geranyldiphosphate <-> Linalool + PPi  (cytosol_0)
   Genes: fig_6666666_927559_peg_3260

L-cysteine degradation III
1. 3-mercaptopyruvate:cyanide sulfurtransferase (rxn02230_c0), EC 2.8.1.2
   HCN + Mercaptopyruvate <-> Thiocyanate + H+ + Pyruvate  (cytosol_0)
   Genes: fig_6666666_927559_peg_3016

Sulfur metabolism
1. Reaction Added from: gene association: original name:3-Phospho-5-adenylyl sulfate 3-phosphohydrolase added from:Bacteroides_SEED_model (rxn00360), EC 3.1.3.7
   H2O + 3-phosphoadenylylsulfate <-> APS + Phosphate + H+  (cytosol_0)

ATP biosynthesis
1. F1 ATPase (rxn10042_c0), EC 3.6.3.14, 7.1.2.2
   Phosphate [cytosol_0] + ADP [cytosol_0] + 4 H+ [extracellular_0] <-> 3 H+ [cytosol_0] + H2O [cytosol_0] + ATP [cytosol_0]
   Genes: fig_6666666_927559_peg_3991 and fig_6666666_927559_peg_3992 and fig_6666666_927559_peg_3997 and fig_6666666_927559_peg_3998 and fig_6666666_927559_peg_3999

2'-deoxymugineic acid phytosiderophore biosynthesis
1. S adenosyl L methionine S adenosyl L methionine 3 amino 3 carboxypropyltransferase (rxn00055_c0), EC 2.5.1.43
   3 S-Adenosyl-L-methionine <-> 4 H+ + Nicotianamine + 3 5-Methylthioadenosine  (cytosol_0)
   Genes: fig_6666666_927559_peg_2449

heterolactic fermentation
1. rxn11040 (rxn11040_c0), EC 1.1.1.343, 1.1.1.44
   6-Phospho-D-gluconate + NAD <-> CO2 + NADH + D-Ribulose5-phosphate  (cytosol_0)
   Genes: fig_6666666_927559_peg_2147

Glycosphingolipid biosynthesis - ganglio series
1. D Galactosyl N acetyl D galactosaminyl N acetylneuraminyl D galactosyl D glucosylceramide galactohydrolase (rxn11612_c0), EC 3.2.1.23
   H2O + GM1 <-> GM2 + Galactose  (cytosol_0)
   Genes: fig_6666666_927559_peg_1268 or fig_6666666_927559_peg_435 or fig_6666666_927559_peg_434 or fig_6666666_927559_peg_3643 or fig_6666666_927559_peg_3204 or fig_6666666_927559_peg_774 or fig_6666666_927559_peg_376 or fig_6666666_927559_peg_2414 or fig_6666666_927559_peg_3451 or fig_6666666_927559_peg_2780 or fig_6666666_927559_peg_3056 or fig_6666666_927559_peg_3156 or fig_6666666_927559_peg_4443 or fig_6666666_927559_peg_1254 or fig_6666666_927559_peg_1251 or fig_6666666_927559_peg_2903 or fig_6666666_927559_peg_923 or fig_6666666_927559_peg_1277 or fig_6666666_927559_peg_4467 or fig_6666666_927559_peg_2840 or fig_6666666_927559_peg_4569 or fig_6666666_927559_peg_4843 or fig_6666666_927559_peg_3439 or fig_6666666_927559_peg_4471 or fig_6666666_927559_peg_5089 or fig_6666666_927559_peg_3761

Chloroalkane and chloroalkene degradation
1. dichloromethane chloride lyase adding H2O chloride hydrolysing formaldehyde forming (rxn00428_c0), EC 4.5.1.3
   H2O + Dichloromethane <-> 2 H+ + 2 Cl- + Formaldehyde  (cytosol_0)
   Genes: fig_6666666_927559_peg_2262

Ether lipid metabolism
1. rxn07261 (rxn07261_c0), EC 2.7.8.1
   H+ + CMP + Plasmenylethanolamine <-> CDPethanolamine + 1-Alkenyl-2-acylglycerol  (cytosol_0)
   Genes: fig_6666666_927559_peg_5213
2. CDPethanolamine 1 alkyl 2 acylglycerol ethanolaminephosphotransferase (rxn07100_c0), EC 2.7.8.1
   CDPethanolamine + 1-Alkyl-2-acylglycerol <-> 1-Alkyl-2-acylglycerophosphoethanolamine + H+ + CMP  (cytosol_0)
   Genes: fig_6666666_927559_peg_5213

Phenylpropanoid biosynthesis
1. beta-D-Glucosyl-2-coumarinate glucohydrolase (rxn03402_c0), EC 3.2.1.21
   beta-D-Glucosyl-2-coumarinate + H2O <-> 2-Coumarinate + D-Glucose  (cytosol_0)
   Genes: fig_6666666_927559_peg_5321 or fig_6666666_927559_peg_553

DDT degradation
1. rxn06905 (rxn06905_c0), EC 3.7.1.-
   H2O + 6-Oxo-2-hydroxy-7-(4'-chlorophenyl)-3,8,8-trichloroocta-2E,4E,7E- trienoate <-> 2-Hydroxy-3-chloropenta-2,4-dienoate + H+ + 2-(4'-Chlorophenyl)-3,3-dichloropropenoate  (cytosol_0)
   Genes: fig_6666666_927559_peg_1318

lactose degradation II
1. 3-Ketolactose galactohydrolase (rxn03273_c0), EC 3.2.1.23
   H2O + 3-Ketolactose <-> beta-D-Glucose + 3-Keto-beta-D-galactose  (cytosol_0)
   Genes: fig_6666666_927559_peg_1268 or fig_6666666_927559_peg_435 or fig_6666666_927559_peg_434 or fig_6666666_927559_peg_3643 or fig_6666666_927559_peg_774 or fig_6666666_927559_peg_3204 or fig_6666666_927559_peg_2414 or fig_6666666_927559_peg_376 or fig_6666666_927559_peg_3451 or fig_6666666_927559_peg_2780 or fig_6666666_927559_peg_3056 or fig_6666666_927559_peg_3156 or fig_6666666_927559_peg_4443 or fig_6666666_927559_peg_1254 or fig_6666666_927559_peg_1251 or fig_6666666_927559_peg_2903 or fig_6666666_927559_peg_923 or fig_6666666_927559_peg_1277 or fig_6666666_927559_peg_2840 or fig_6666666_927559_peg_4467 or fig_6666666_927559_peg_4569 or fig_6666666_927559_peg_4843 or fig_6666666_927559_peg_3439 or fig_6666666_927559_peg_4471 or fig_6666666_927559_peg_5089 or fig_6666666_927559_peg_3761

acetoin degradation
1. acetyl CoA acetoin O acetyltransferase (rxn09953_c0), EC 2.3.1.190
   NAD + CoA + ACTN <-> Acetyl-CoA + H+ + Acetaldehyde + NADH  (cytosol_0)
   Genes: fig_6666666_927559_peg_1541 and fig_6666666_927559_peg_1539 and fig_6666666_927559_peg_1538

methylglyoxal degradation VI
1. Propane 1 2 diol NAD plus oxidoreductase (rxn02209_c0), EC 1.1.1.77
   (R)-1,2-Propanediol + NAD <-> H+ + NADH + D-Lactaldehyde  (cytosol_0)
   Genes: fig_6666666_927559_peg_479

Biotin metabolism
1. 6 Carboxyhexanoyl CoA L alanine C carboxyhexanoyltransferase decarboxylating (rxn02297_c0), EC 2.3.1.47
   H+ + Pimeloyl-CoA + L-Alanine -> 8-Amino-7-oxononanoate + CO2 + CoA  (cytosol_0)
   Genes: fig_6666666_927559_peg_3018
2. S-Adenosyl-L-methionine:8-amino-7-oxononanoate aminotransferase (rxn02312_c0), EC 2.6.1.62
   8-Amino-7-oxononanoate + S-Adenosyl-L-methionine <-> 7-8-Diaminononanoate + S-Adenosyl-4-methylthio-2-oxobutanoate  (cytosol_0)
   Genes: fig_6666666_927559_peg_3017

L-leucine degradation I
1. 4 methyl 2 oxopentanoate NAD plus oxidoreductase CoA mehtylpropanoylating (rxn01207_c0), EC 1.2.1.25
   4MOP + NAD + CoA -> CO2 + NADH + Isovaleryl-CoA  (cytosol_0)

2-deoxy-D-glucose 6-phosphate degradation
1. 2-deoxy-D-gluconate 3-dehydrogenase (rxn02842_c0), EC 1.1.1.125
   2-Deoxy-D-gluconate + NAD <-> H+ + 3-Dehydro-2-deoxy-D-gluconate + NADH  (cytosol_0)
   Genes: fig_6666666_927559_peg_5489

Indole alkaloid biosynthesis
1. S Adenosyl L methionine 16 methoxy 2 3 dihydro 3 hydroxytabersonine N methyltransferase (rxn02819_c0), EC 2.1.1.99
   16-Methoxy-2,3-dihydro-3-hydroxytabersonine + S-Adenosyl-L-methionine <-> Deacetoxyvindoline + H+ + S-Adenosyl-homocysteine  (cytosol_0)
   Genes: fig_6666666_927559_peg_2253

superpathway of (Kdo)2-lipid A biosynthesis
1. D arabinose 5 phosphate aldose ketose isomerase (rxn01117_c0), EC 5.3.1.13
   D-Arabinose5-phosphate <-> D-Ribulose5-phosphate  (cytosol_0)
   Genes: fig_6666666_927559_peg_5488

superpathway of branched chain amino acid biosynthesis
1. ketol-acid reductoisomerase (2-Acetolactate) (rxn08764_c0), EC 1.1.1.86
   2-Aceto-2-hydroxybutanoate + H+ + NADPH -> 2,3-Dihydroxy-3-methylvalerate + NADP  (cytosol_0)

sophoraflavanone G biosynthesis
1. dimethylallyl-diphosphate:leachianone-G 2''-dimethylallyltransferase (rxn14090_c0), EC 2.5.1.71
   DMAPP + Leachianone G <-> PPi + Sophoraflavanone G  (cytosol_0)
   Genes: fig_6666666_927559_peg_1034 or fig_6666666_927559_peg_82
2. dimethylallyl-diphosphate:naringenin 8-dimethylallyltransferase (rxn14264_c0), EC 2.5.1.70
   Naringenin + DMAPP <-> PPi + Flavaprenin  (cytosol_0)
   Genes: fig_6666666_927559_peg_2771

superoxide radicals degradation
1. Reaction Added from: gene association: original name:superoxide:superoxide oxidoreductase added from:Bacteroides_SEED_model (rxn00206), EC 1.15.1.1
   2 O2- <-> H2O2 + O2  (cytosol_0)

superpathway of phospholipid biosynthesis II (plants)
1. CTP:N-methylethanolamine-phosphate cytidylyltransferase (rxn02421_c0), EC 2.7.7.57
   CTP + N-Methylethanolamine phosphate <-> CDP-N-methylethanolamine + PPi  (cytosol_0)
   Genes: fig_6666666_927559_peg_2352 or fig_6666666_927559_peg_1519 or fig_6666666_927559_peg_4073

Caprolactam degradation
1. Cyclohexylamine:oxygen oxidoreductase (deaminating) (rxn01600_c0), EC 1.4.3.12
   Cyclohexanamine + H2O + O2 <-> H2O2 + NH3 + Cyclohexanone  (cytosol_0)
   Genes: fig_6666666_927559_peg_4635

glucose and glucose-1-phosphate degradation
1. Reaction Added from: gene association: original name:D-Glucose-1-phosphate phosphohydrolase added from:Bacteroides_SEED_model (rxn00221), EC 3.1.3.10
   Glucose-1-phosphate + H2O -> Phosphate + H+ + D-Glucose  (cytosol_0)

citrate lyase activation
1. ATP 3 dephospho CoA 5 triphosphoribosyltransferase (rxn09320_c0), EC 2.4.2.52, 2.7.8.25
   Dephospho-CoA + ATP <-> Adenine + 2'-(5''-triphosphoribosyl)-3'-dephospho-CoA  (cytosol_0)
   Genes: fig_6666666_927559_peg_1051

Sesquiterpenoid and triterpenoid biosynthesis
1. 2E 6E farnesyl diphosphate lyase 3E 6E alpha farnesene forming (rxn14294_c0), EC 4.2.3.46
   Farnesyldiphosphate <-> PPi + alpha-Farnesene  (cytosol_0)
   Genes: fig_6666666_927559_peg_3287

Dioxin degradation
1. 2-Hydroxy-6-oxo-(2'-aminophenyl)-hexa-2,4-dienoate benzoylhydrolase (rxn03666_c0), EC 3.7.1.-, 3.7.1.13
   H2O + 2-Hydroxy-6-oxo-(2'-aminophenyl)-hexa-2,4-dienoate <-> H+ + Oxopent-4-enoate + Anthranilate  (cytosol_0)
   Genes: fig_6666666_927559_peg_1318

rubber biosynthesis
1. Farnesyl diphosphate Isopentenyl diphosphate farnesyl cistransferase (rxn03843_c0), EC 2.5.1.-
   Farnesyldiphosphate + Isopentenyldiphosphate -> trans,trans,cis-Geranylgeranyl diphosphate + PPi  (cytosol_0)
   Genes: fig_6666666_927559_peg_3587

pentose phosphate pathway (oxidative branch) I
1. D glucose 6 phosphate NADP plus 1 oxidoreductase (rxn00604_c0), EC 1.1.1.363, 1.1.1.49
   NADP + D-glucose-6-phosphate <-> H+ + NADPH + 6-phospho-D-glucono-1-5-lactone  (cytosol_0)
   Genes: fig_6666666_927559_peg_2146

L-lysine biosynthesis V
1. rxn04658 (rxn04658_c0), EC 1.2.1.-
   N2-Acetyl-L-aminoadipyl-delta-phosphate + NADPH -> Phosphate + N2-Acetyl-L-aminoadipate semialdehyde + NADP  (cytosol_0)
   Genes: fig_6666666_927559_peg_5103

Tyrosine metabolism
1. S-Adenosyl-L-methionine:tyramine N-methyltransferase (rxn01717_c0), EC 2.1.1.27
   Tyramine + S-Adenosyl-L-methionine <-> H+ + S-Adenosyl-homocysteine + N-Methyltyramine  (cytosol_0)
   Genes: fig_6666666_927559_peg_1319

Clavulanic acid biosynthesis
1. rxn03762 (rxn03762_c0), EC 2.5.1.66
   L-Arginine + Glyceraldehyde3-phosphate <-> Phosphate + L-N2-(2-Carboxyethyl)arginine + 2 H+  (cytosol_0)
   Genes: fig_6666666_927559_peg_2901

superpathway of cytosolic glycolysis (plants), pyruvate dehydrogenase and TCA cycle
1. 2 Oxoglutarate dehydrogenase complex (rxn08094_c0), EC 1.2.1.M9, 1.2.4.2, 1.8.1.4
   NAD + 2-Oxoglutarate + CoA <-> Succinyl-CoA + CO2 + NADH  (cytosol_0)
   Genes: fig_6666666_927559_peg_1308